AGORA2 Escherichia coli PA5: Galactose metabolism
Organism: Escherichia coli PA5
8 reactions and 9 genes.

- Galactitol 1-phosphate + NAD+ <-> H+ + NADH + D-Tagatose 6-phosphate in the cytosol. Galactitol-1-phosphate dehydrogenase (EC 1.1.1.251), encoded by ECPA5_RS11750.
- H2O + Lactose -> D-Galactose + D-glucose in the cytosol. b-galactosidase (EC 3.2.1.23), encoded by ECPA5_RS23040.
- ATP + D-Galactose -> ADP + D-galactopyranose 1-phosphate + H+ in the cytosol. Galactokinase (EC 2.7.1.6), encoded by ECPA5_RS21110.
- D-galactopyranose 1-phosphate + H+ + UTP <-> Diphosphate + UDP-D-galactose(2-) in the cytosol. Galactose-1-Phosphate Uridylyltransferase (EC 2.7.7.10, 2.7.7.64), encoded by ECPA5_RS21105.
- UDPglucose <-> UDP-D-galactose(2-) in the cytosol. UDPglucose 4-Epimerase (EC 5.1.3.2), encoded by ECPA5_RS21100 or ECPA5_RS11970.
- D-galactopyranose 1-phosphate + UDPglucose <-> D-Glucose 1-phosphate + UDP-D-galactose(2-) in the cytosol. UDPglucose-Hexose-1-Phosphate Uridylyltransferase (EC 2.7.7.12), no gene assigned.
- D-Glucose 1-phosphate + H+ + UTP <-> Diphosphate + UDPglucose in the cytosol. UTP-Glucose-1-Phosphate Uridylyltransferase (EC 2.7.7.9), encoded by ECPA5_RS11975 or ECPA5_RS17030.
- D-Tagatose 1,6-biphosphate <-> Dihydroxyacetone phosphate + Glyceraldehyde 3-phosphate in the cytosol. Tagatose-bisphosphate aldolase (EC 4.1.2.40), encoded by ECPA5_RS06460.